# Cardiolipin Biosynthesis CL(16:0/16:1(9Z)/18:0/20:0) (SMP0083481, PW084499)

Organism: Caenorhabditis elegans
Category: Metabolite Pathway / Metabolic

## Description
Cardiolipin (CL) is an important component of the inner mitochondrial membrane where it constitutes about 20% of the total lipid composition. It is essential for the optimal function of numerous enzymes that are involved in mitochondrial energy metabolism (Wikipedia). Cardiolipin biosynthesis occurs mainly in the mitochondria, but there also exists an alternative synthesis route for CDP-diacylglycerol that takes place in the endoplasmic reticulum. This second route may supplement this pathway. All membrane-localized enzymes are coloured dark green in the image. First, dihydroxyacetone phosphate (or glycerone phosphate) from glycolysis is used by the cytosolic enzyme glycerol-3-phosphate dehydrogenase [NAD(+)] to synthesize sn-glycerol 3-phosphate. Second, the mitochondrial outer membrane enzyme glycerol-3-phosphate acyltransferase esterifies an acyl-group to the sn-1 position of sn-glycerol 3-phosphate to form 1-acyl-sn-glycerol 3-phosphate (lysophosphatidic acid or LPA). Third, the enzyme 1-acyl-sn-glycerol-3-phosphate acyltransferase converts LPA into phosphatidic acid (PA or 1,2-diacyl-sn-glycerol 3-phosphate) by esterifying an acyl-group to the sn-2 position of the glycerol backbone. PA is then transferred to the inner mitochondrial membrane to continue cardiolipin synthesis. Fourth, magnesium-dependent phosphatidate cytidylyltransferase catalyzes the conversion of PA into CDP-diacylglycerol. Fifth, CDP-diacylglycerol--glycerol-3-phosphate 3-phosphatidyltransferase synthesizes phosphatidylglycerophosphate (PGP). Sixth, phosphatidylglycerophosphatase and protein-tyrosine phosphatase dephosphorylates PGP to form phosphatidylglycerol (PG). Last, cardiolipin synthase catalyzes the synthesis of cardiolipin by transferring a phosphatidyl group from a second CDP-diacylglycerol to PG.

## Proteins
Probable glycerol-3-phosphate dehydrogenase 2 (gpdh-2, P34517); Probable cardiolipin synthase (CMP-forming) (crls-1, O01916); Uncharacterized protein (F13D11.3, Q19388); CDP-diacylglycerol--glycerol-3-phosphate 3-phosphatidyltransferase (pgs-1, Q9BL79); Phosphatidate cytidylyltransferase (cdgs-1, P53439); Putative 1-acyl-sn-glycerol-3-phosphate acyltransferase acl-1 (acl-1, Q93841); Probable glycerol-3-phosphate acyltransferase, mitochondrial (acl-6, Q22949)

## Metabolites
CDP-DG(16:0/16:1(9Z)); CDP-DG(18:0/20:0); CL(16:0/16:1(9Z)/18:0/20:0); Coenzyme A; Cytidine monophosphate; Cytidine triphosphate; Dihydroxyacetone phosphate; Glycerol 3-phosphate; Hydrogen Ion; LPA(16:0/0:0); NAD; NADH; PA(16:0/16:1(9Z)); PG(16:0/16:1(9Z)); PGP(16:0/16:1(9Z)); Palmitoleyl-CoA; Palmityl-CoA; Phosphate; Pyrophosphate; Water

## Reactions and transport
1. NADH + Dihydroxyacetone phosphate + Hydrogen Ion => NAD + Glycerol 3-phosphate; catalyst: Glycerol-3-phosphate dehydrogenase [NAD(+)], cytoplasmic (gpdh-2)
2. Palmityl-CoA + Glycerol 3-phosphate => Coenzyme A + LPA(16:0/0:0); catalyst: Probable glycerol-3-phosphate acyltransferase, mitochondrial (acl-6)
3. LPA(16:0/0:0) + Palmitoleyl-CoA => Coenzyme A + PA(16:0/16:1(9Z)); catalyst: Putative 1-acyl-sn-glycerol-3-phosphate acyltransferase acl-1 (acl-1)
4. Transport: PA(16:0/16:1(9Z)) [Mitochondrial Outer Membrane] => PA(16:0/16:1(9Z)) [Mitochondrial Inner Membrane]
5. Cytidine triphosphate + PA(16:0/16:1(9Z)) => CDP-DG(16:0/16:1(9Z)) + Pyrophosphate; catalyst: Phosphatidate cytidylyltransferase (cdgs-1); EC 2.7.7.41
6. CDP-DG(16:0/16:1(9Z)) + Glycerol 3-phosphate => PGP(16:0/16:1(9Z)) + Cytidine monophosphate; catalyst: CDP-diacylglycerol--glycerol-3-phosphate 3-phosphatidyltransferase (pgs-1); EC 2.7.8.5
7. PGP(16:0/16:1(9Z)) + Water => PG(16:0/16:1(9Z)) + Phosphate; catalyst: Uncharacterized protein (F13D11.3)
8. PG(16:0/16:1(9Z)) + CDP-DG(18:0/20:0) => Cytidine monophosphate + CL(16:0/16:1(9Z)/18:0/20:0); catalyst: Probable cardiolipin synthase (CMP-forming) (crls-1)

## Linked pathways
Glycolysis via Dihydroxyacetone phosphate

## References
PMID 22409430, PMID 28978773, PMID 26121959, PMID 7906398, PMID 9851916, PMID 24449268